Metabolic pathways - Halomonas sp. A40-4 (part 3 of 5)
KEGG pathway hspe01100
Organism: Halomonas sp. A40-4 (Prokaryotes > Bacteria > other Gammaproteobacteria > Halomonas)
The steps and any description are KEGG's general ones. This genome's genes are matched to them by orthology.
Only part of this genome's gene assignments is listed here.

## Proline degradation, proline => glutamate (module M00970, complete in this genome)
(2) (S)-1-Pyrroline-5-carboxylate <=> L-Glutamate 5-semialdehyde. L-Glutamate 5-semialdehyde <=> (S)-1-Pyrroline-5-carboxylate + H2O (R03314). Non-enzymatic.
(3) L-Glutamate 5-semialdehyde <=> L-Glutamate. L-Glutamate 5-semialdehyde + NADP+ + H2O <=> L-Glutamate + NADPH + H+ (R13148, EC 1.2.1.88). Catalysed by RHH-type transcriptional regulator, proline utilization regulon repressor / proline dehydrogenase / delta 1-pyrroline-5-carboxylate dehydrogenase: putA.

## Thiamine salvage pathway, HMP/HET => TMP (module M00899, complete in this genome)
(1) 5-(2-Hydroxyethyl)-4-methylthiazole <=> 4-Methyl-5-(2-phosphooxyethyl)thiazole. ATP + 5-(2-Hydroxyethyl)-4-methylthiazole <=> ADP + 4-Methyl-5-(2-phosphooxyethyl)thiazole (R04448, EC 2.7.1.50). Catalysed by hydroxyethylthiazole kinase: thiM (IT895_00930).
(2) New starting compound: 4-Amino-5-hydroxymethyl-2-methylpyrimidine <=> 4-Amino-2-methyl-5-(phosphooxymethyl)pyrimidine. Reaction R03471.
(3) 4-Amino-2-methyl-5-(phosphooxymethyl)pyrimidine <=> 4-Amino-5-hydroxymethyl-2-methylpyrimidine diphosphate. Reaction R04509.
(4) 4-Amino-5-hydroxymethyl-2-methylpyrimidine diphosphate + 4-Methyl-5-(2-phosphooxyethyl)thiazole <=> Thiamin monophosphate. 4-Amino-5-hydroxymethyl-2-methylpyrimidine diphosphate + 4-Methyl-5-(2-phosphooxyethyl)thiazole <=> Diphosphate + Thiamin monophosphate (R03223, EC 2.5.1.3). Catalysed by thiamine-phosphate pyrophosphorylase: thiE (IT895_00925).

## Zeaxanthin biosynthesis, lycopene => beta-carotene => zeaxanthin (module M01045, complete in this genome)
(1) Lycopene <=> gamma-Carotene (R05341, EC 5.5.1.19). Catalysed by lycopene beta-cyclase: crtY (IT895_03890).
(2) gamma-Carotene <=> beta-Carotene (R03824, EC 5.5.1.19). Catalysed by lycopene beta-cyclase: crtY.
(3) beta-Carotene => beta-Cryptoxanthin. Reaction R07558.
(4) beta-Cryptoxanthin => Zeaxanthin. Reaction R07559.

## Tetrahydrofolate biosynthesis, GTP => THF (module M00126, partly present)
(1) GTP <=> Formamidopyrimidine nucleoside triphosphate. GTP + H2O <=> Formamidopyrimidine nucleoside triphosphate (R00428, EC 3.5.4.16). Catalysed by GTP cyclohydrolase IA: folE (IT895_09830); GTP cyclohydrolase IB: IT895_17080.
(2) Formamidopyrimidine nucleoside triphosphate <=> 2,5-Diaminopyrimidine nucleoside triphosphate. Formamidopyrimidine nucleoside triphosphate + H2O <=> 2,5-Diaminopyrimidine nucleoside triphosphate + Formate (R05046, EC 3.5.4.16). Catalysed by GTP cyclohydrolase IA: folE; GTP cyclohydrolase IB: IT895_17080.
(3) 2,5-Diaminopyrimidine nucleoside triphosphate <=> 2,5-Diamino-6-(5'-triphosphoryl-3',4'-trihydroxy-2'-oxopentyl)-amino-4-oxopyrimidine (R05048, EC 3.5.4.16). Catalysed by GTP cyclohydrolase IA: folE; GTP cyclohydrolase IB: IT895_17080.
(4) 2,5-Diamino-6-(5'-triphosphoryl-3',4'-trihydroxy-2'-oxopentyl)-amino-4-oxopyrimidine <=> 7,8-Dihydroneopterin 3'-triphosphate. 7,8-Dihydroneopterin 3'-triphosphate + H2O <=> 2,5-Diamino-6-(5'-triphosphoryl-3',4'-trihydroxy-2'-oxopentyl)-amino-4-oxopyrimidine (R04639, EC 3.5.4.16). Catalysed by GTP cyclohydrolase IA: folE; GTP cyclohydrolase IB: IT895_17080.
(5) 7,8-Dihydroneopterin 3'-triphosphate <=> Dihydroneopterin phosphate. Reaction R04638.
(6) Dihydroneopterin phosphate <=> 7,8-Dihydroneopterin. Reaction R04621.
(7) 7,8-Dihydroneopterin <=> 6-(Hydroxymethyl)-7,8-dihydropterin. 7,8-Dihydroneopterin <=> Glycolaldehyde + 6-(Hydroxymethyl)-7,8-dihydropterin (R03504, EC 4.1.2.25). Catalysed by 7,8-dihydroneopterin aldolase/epimerase/oxygenase: folB (IT895_14475).
(8) 6-(Hydroxymethyl)-7,8-dihydropterin <=> 6-Hydroxymethyl-7,8-dihydropterin diphosphate. ATP + 6-(Hydroxymethyl)-7,8-dihydropterin <=> AMP + 6-Hydroxymethyl-7,8-dihydropterin diphosphate (R03503, EC 2.7.6.3). Catalysed by 2-amino-4-hydroxy-6-hydroxymethyldihydropteridine diphosphokinase: folK (IT895_01595), folK (IT895_14480), folK (IT895_17745).
(9) From the product of step 7: 6-(Hydroxymethyl)-7,8-dihydropterin <=> Dihydropteroate. 6-(Hydroxymethyl)-7,8-dihydropterin + 4-Aminobenzoate <=> Dihydropteroate + H2O (R03066, EC 2.5.1.15). Catalysed by dihydropteroate synthase: folP (IT895_01505).
(10) From the product of step 8: 6-Hydroxymethyl-7,8-dihydropterin diphosphate <=> Dihydropteroate. 6-Hydroxymethyl-7,8-dihydropterin diphosphate + 4-Aminobenzoate <=> Diphosphate + Dihydropteroate (R03067, EC 2.5.1.15). Catalysed by dihydropteroate synthase: folP.
(11) Dihydropteroate <=> Dihydrofolate. ATP + Dihydropteroate + L-Glutamate <=> ADP + Orthophosphate + Dihydrofolate (R02237, EC 6.3.2.12, 6.3.2.17). Catalysed by dihydrofolate synthase / folylpolyglutamate synthase: folC (IT895_08185).
(12) Dihydrofolate <=> Tetrahydrofolate. Reaction R00936 or R00939.

## Deoxyribonucleotide biosynthesis, ADP/GDP/CDP/UDP => dATP/dGTP/dCTP/dUTP (module M00053, partly present)
(1) ADP <=> dADP. dADP + Thioredoxin disulfide + H2O <=> Thioredoxin + ADP (R02017, EC 1.17.4.1). Catalysed by ribonucleoside-diphosphate reductase beta chain: nrdF.
(2) dADP <=> dATP. ATP + dADP <=> ADP + dATP (R01137, EC 2.7.4.6). Catalysed by nucleoside-diphosphate kinase: ndk.
(3) New starting compound: GDP <=> dGDP. dGDP + Thioredoxin disulfide + H2O <=> GDP + Thioredoxin (R02019, EC 1.17.4.1). Catalysed by ribonucleoside-diphosphate reductase beta chain: nrdF.
(4) dGDP <=> dGTP. ATP + dGDP <=> ADP + dGTP (R01857, EC 2.7.4.6). Catalysed by nucleoside-diphosphate kinase: ndk.
(5) New starting compound: CDP <=> dCDP. dCDP + Thioredoxin disulfide + H2O <=> Thioredoxin + CDP (R02024, EC 1.17.4.1). Catalysed by ribonucleoside-diphosphate reductase beta chain: nrdF.
(6) dCDP <=> dCTP. ATP + dCDP <=> ADP + dCTP (R02326, EC 2.7.4.6). Catalysed by nucleoside-diphosphate kinase: ndk.
(7) New starting compound: UDP <=> dUDP. Reaction R02018 (nrdF), as in step 1 of module M00938.
(8) dUDP <=> dUTP. Reaction R02331 (ndk), as in step 2 of module M00938.

## Pentose phosphate pathway (Pentose phosphate cycle) (module M00004, partly present)
(1) beta-D-Glucose 6-phosphate <=> D-Glucono-1,5-lactone 6-phosphate. Reaction R02736 (zwf), as in step 1 of module M00008. Alternatively: beta-D-Glucose 6-phosphate + NAD+ <=> D-Glucono-1,5-lactone 6-phosphate + NADH + H+ (R10907, EC 1.1.1.363). Catalysed by glucose-6-phosphate 1-dehydrogenase: zwf.
(2) D-Glucono-1,5-lactone 6-phosphate <=> 6-Phospho-D-gluconate. Reaction R02035 (pgl), as in step 2 of module M00008.
(3) 6-Phospho-D-gluconate <=> D-Ribulose 5-phosphate. Reaction R01528 or R10221.
(4) D-Ribulose 5-phosphate <=> D-Xylulose 5-phosphate. Reaction R01529 (rpe), as in step 4 of module M00007.
(5) From the product of step 3: D-Ribulose 5-phosphate <=> D-Ribose 5-phosphate. Reaction R01056 (rpiA), as in step 5 of module M00007.
(6) D-Ribose 5-phosphate + D-Xylulose 5-phosphate <=> Sedoheptulose 7-phosphate + D-Glyceraldehyde 3-phosphate. Reaction R01641.
(7) Sedoheptulose 7-phosphate + D-Glyceraldehyde 3-phosphate <=> D-Erythrose 4-phosphate + D-Fructose 6-phosphate. Reaction R08575 (tal), as in step 2 of module M00007.
(8) D-Erythrose 4-phosphate + D-Xylulose 5-phosphate <=> D-Fructose 6-phosphate + D-Glyceraldehyde 3-phosphate. Reaction R01067.
(9) D-Fructose 6-phosphate <=> alpha-D-Glucose 6-phosphate. alpha-D-Glucose 6-phosphate <=> D-Fructose 6-phosphate (R13199, EC 5.3.1.9). Catalysed by glucose-6-phosphate isomerase: pgi (IT895_07220), pgi (IT895_07290), pgi (IT895_11415).
(10) alpha-D-Glucose 6-phosphate <=> beta-D-Glucose 6-phosphate (R02739, EC 5.3.1.9). Catalysed by glucose-6-phosphate isomerase: pgi.

## Pimeloyl-ACP biosynthesis, BioC-BioH pathway, malonyl-ACP => pimeloyl-ACP (module M00572, partly present)
(1) Malonyl-[acyl-carrier protein] <=> Malonyl-[acp] methyl ester. S-Adenosyl-L-methionine + Malonyl-[acyl-carrier protein] <=> S-Adenosyl-L-homocysteine + Malonyl-[acp] methyl ester (R09543, EC 2.1.1.197). Catalysed by malonyl-CoA O-methyltransferase: bioC (IT895_02890).
(2) Malonyl-[acp] methyl ester <=> 3-Ketoglutaryl-[acp] methyl ester. Malonyl-[acp] methyl ester + Malonyl-[acyl-carrier protein] <=> 3-Ketoglutaryl-[acp] methyl ester + CO2 + Acyl-carrier protein (R10115, EC 2.3.1.179, 2.3.1.41). Catalysed by 3-oxoacyl-[acyl-carrier-protein] synthase I: fabB; 3-oxoacyl-[acyl-carrier-protein] synthase II: fabF.
(3) 3-Ketoglutaryl-[acp] methyl ester <=> 3-Hydroxyglutaryl-[acp] methyl ester. 3-Ketoglutaryl-[acp] methyl ester + NADPH + H+ <=> 3-Hydroxyglutaryl-[acp] methyl ester + NADP+ (R10116, EC 1.1.1.100). Catalysed by 3-oxoacyl-[acyl-carrier protein] reductase: IT895_05680, IT895_09855.
(4) 3-Hydroxyglutaryl-[acp] methyl ester <=> Enoylglutaryl-[acp] methyl ester. 3-Hydroxyglutaryl-[acp] methyl ester <=> Enoylglutaryl-[acp] methyl ester + H2O (R10117, EC 4.2.1.59). Catalysed by 3-hydroxyacyl-[acyl-carrier-protein] dehydratase: fabZ.
(5) Enoylglutaryl-[acp] methyl ester <=> Glutaryl-[acp] methyl ester. Reaction R10118.
(6) Glutaryl-[acp] methyl ester <=> 3-Ketopimeloyl-[acp] methyl ester. Glutaryl-[acp] methyl ester + Malonyl-[acyl-carrier protein] <=> 3-Ketopimeloyl-[acp] methyl ester + CO2 + Acyl-carrier protein (R10119, EC 2.3.1.179, 2.3.1.41). Catalysed by 3-oxoacyl-[acyl-carrier-protein] synthase I: fabB; 3-oxoacyl-[acyl-carrier-protein] synthase II: fabF.
(7) 3-Ketopimeloyl-[acp] methyl ester <=> 3-Hydroxypimeloyl-[acp] methyl ester. 3-Ketopimeloyl-[acp] methyl ester + NADPH + H+ <=> 3-Hydroxypimeloyl-[acp] methyl ester + NADP+ (R10120, EC 1.1.1.100). Catalysed by 3-oxoacyl-[acyl-carrier protein] reductase: IT895_05680, IT895_09855.
(8) 3-Hydroxypimeloyl-[acp] methyl ester <=> Enoylpimeloyl-[acp] methyl ester. 3-Hydroxypimeloyl-[acp] methyl ester <=> Enoylpimeloyl-[acp] methyl ester + H2O (R10121, EC 4.2.1.59). Catalysed by 3-hydroxyacyl-[acyl-carrier-protein] dehydratase: fabZ.
(9) Enoylpimeloyl-[acp] methyl ester <=> Pimeloyl-[acyl-carrier protein] methyl ester. Reaction R10122.
(10) Pimeloyl-[acyl-carrier protein] methyl ester <=> Pimeloyl-[acyl-carrier protein]. Reaction R09725.

## PreQ1 biosynthesis, GTP => 7-Aminomethyl-7-deazaguanine (module M00988, partly present)
(1) GTP <=> Formamidopyrimidine nucleoside triphosphate. Reaction R00428 (folE, IT895_17080), as in step 1 of module M00126.
(2) Formamidopyrimidine nucleoside triphosphate <=> 2,5-Diaminopyrimidine nucleoside triphosphate. Reaction R05046 (folE, IT895_17080), as in step 2 of module M00126.
(3) 2,5-Diaminopyrimidine nucleoside triphosphate <=> 2,5-Diamino-6-(5'-triphosphoryl-3',4'-trihydroxy-2'-oxopentyl)-amino-4-oxopyrimidine. Reaction R05048 (folE, IT895_17080), as in step 3 of module M00126.
(4) 2,5-Diamino-6-(5'-triphosphoryl-3',4'-trihydroxy-2'-oxopentyl)-amino-4-oxopyrimidine <=> 7,8-Dihydroneopterin 3'-triphosphate. Reaction R04639 (folE, IT895_17080), as in step 4 of module M00126.
(5) 7,8-Dihydroneopterin 3'-triphosphate <=> 6-Carboxy-5,6,7,8-tetrahydropterin. Reaction R09959.
(6) 6-Carboxy-5,6,7,8-tetrahydropterin <=> 7-Carboxy-7-carbaguanine. 6-Carboxy-5,6,7,8-tetrahydropterin <=> 7-Carboxy-7-carbaguanine + Ammonia (R10002, EC 4.3.99.3). Catalysed by 7-carboxy-7-deazaguanine synthase: queE (IT895_08465).
(7) 7-Carboxy-7-carbaguanine <=> 7-Cyano-7-carbaguanine. 2 ATP + Ammonia + 7-Carboxy-7-carbaguanine <=> 2 AMP + 2 Diphosphate + 7-Cyano-7-carbaguanine (R09978, EC 6.3.4.20). Catalysed by 7-cyano-7-deazaguanine synthase: queC (IT895_08470).
(8) 7-Cyano-7-carbaguanine <=> 7-Aminomethyl-7-carbaguanine. 7-Aminomethyl-7-carbaguanine + 2 NADP+ <=> 7-Cyano-7-carbaguanine + 2 NADPH + 2 H+ (R07605, EC 1.7.1.13). Catalysed by 7-cyano-7-deazaguanine reductase: queF (IT895_12660).

## KDO2-lipid A biosynthesis, Raetz pathway, LpxL-LpxM type (module M00060, partly present)
(1) UDP-N-acetyl-alpha-D-glucosamine <=> UDP-3-O-(3-hydroxytetradecanoyl)-N-acetylglucosamine. (3R)-3-Hydroxytetradecanoyl-[acyl-carrier protein] + UDP-N-acetyl-alpha-D-glucosamine <=> Acyl-carrier protein + UDP-3-O-(3-hydroxytetradecanoyl)-N-acetylglucosamine (R04567, EC 2.3.1.129). Catalysed by UDP-N-acetylglucosamine acyltransferase: lpxA (IT895_02565).
(2) UDP-3-O-(3-hydroxytetradecanoyl)-N-acetylglucosamine <=> UDP-3-O-(3-hydroxytetradecanoyl)-D-glucosamine. Reaction R04587.
(3) UDP-3-O-(3-hydroxytetradecanoyl)-D-glucosamine <=> UDP-2,3-bis(3-hydroxytetradecanoyl)glucosamine. UDP-3-O-(3-hydroxytetradecanoyl)-D-glucosamine + (3R)-3-Hydroxytetradecanoyl-[acyl-carrier protein] <=> UDP-2,3-bis(3-hydroxytetradecanoyl)glucosamine + Acyl-carrier protein (R04550, EC 2.3.1.191). Catalysed by UDP-3-O-[3-hydroxymyristoyl] glucosamine N-acyltransferase: lpxD (IT895_02555).
(4) UDP-2,3-bis(3-hydroxytetradecanoyl)glucosamine <=> Lipid X. UDP-2,3-bis(3-hydroxytetradecanoyl)glucosamine + H2O <=> UMP + Lipid X (R04549, EC 3.6.1.54). Catalysed by UDP-2,3-diacylglucosamine hydrolase: IT895_08745.
(5) UDP-2,3-bis(3-hydroxytetradecanoyl)glucosamine + Lipid X <=> Lipid A disaccharide. UDP-2,3-bis(3-hydroxytetradecanoyl)glucosamine + Lipid X <=> UDP + Lipid A disaccharide (R04606, EC 2.4.1.182). Catalysed by lipid-A-disaccharide synthase: lpxB (IT895_02570).
(6) Lipid A disaccharide <=> 2,3,2'3'-Tetrakis(3-hydroxytetradecanoyl)-D-glucosaminyl-1,6-beta-D-glucosamine 1,4'-bisphosphate. Reaction R04657.
(7) 2,3,2'3'-Tetrakis(3-hydroxytetradecanoyl)-D-glucosaminyl-1,6-beta-D-glucosamine 1,4'-bisphosphate <=> 3-Deoxy-D-manno-octulosonyl-lipid IV(A). 2,3,2'3'-Tetrakis(3-hydroxytetradecanoyl)-D-glucosaminyl-1,6-beta-D-glucosamine 1,4'-bisphosphate + CMP-3-deoxy-D-manno-octulosonate <=> 3-Deoxy-D-manno-octulosonyl-lipid IV(A) + CMP (R04658, EC 2.4.99.12). Catalysed by 3-deoxy-D-manno-octulosonic-acid transferase: waaA (IT895_00095).
(8) 3-Deoxy-D-manno-octulosonyl-lipid IV(A) <=> KDO2-lipid IVA. 3-Deoxy-D-manno-octulosonyl-lipid IV(A) + CMP-3-deoxy-D-manno-octulosonate <=> KDO2-lipid IVA + CMP (R05074, EC 2.4.99.13). Catalysed by 3-deoxy-D-manno-octulosonic-acid transferase: waaA.
(9) KDO2-lipid IVA <=> Lauroyl-KDO2-lipid IV(A). Reaction R05146.
(10) Lauroyl-KDO2-lipid IV(A) <=> KDO2-lipid A. Reaction R05075.

## Siroheme biosynthesis, glutamyl-tRNA => siroheme (module M00846, partly present)
(1) L-Glutamyl-tRNA(Glu) <=> (S)-4-Amino-5-oxopentanoate. Reaction R04109.
(2) (S)-4-Amino-5-oxopentanoate <=> 5-Aminolevulinate. Reaction R02272 (hemL), as in step 3 of module M00121.
(3) 5-Aminolevulinate <=> Porphobilinogen. Reaction R00036 (hemB), as in step 4 of module M00121.
(4) Porphobilinogen <=> Hydroxymethylbilane. Reaction R00084 (hemC), as in step 5 of module M00121.
(5) Hydroxymethylbilane <=> Uroporphyrinogen III. Reaction R03165.
(6) Uroporphyrinogen III <=> Precorrin 2. 2 S-Adenosyl-L-methionine + Uroporphyrinogen III <=> 2 S-Adenosyl-L-homocysteine + Precorrin 2 (R03194, EC 2.1.1.107). Catalysed by uroporphyrin-III C-methyltransferase / precorrin-2 dehydrogenase / sirohydrochlorin ferrochelatase: cobA (IT895_08245), cobA (IT895_13865).
(7) Precorrin 2 <=> Sirohydrochlorin. Precorrin 2 + NAD+ <=> Sirohydrochlorin + NADH + H+ (R03947, EC 1.3.1.76). Catalysed by uroporphyrin-III C-methyltransferase / precorrin-2 dehydrogenase / sirohydrochlorin ferrochelatase: cobA.
(8) Sirohydrochlorin <=> Siroheme. Siroheme + 2 H+ <=> Fe2+ + Sirohydrochlorin (R02864, EC 4.99.1.4). Catalysed by uroporphyrin-III C-methyltransferase / precorrin-2 dehydrogenase / sirohydrochlorin ferrochelatase: cobA.

## Purine degradation, xanthine => urea (module M00546, partly present)
(1) Xanthine <=> Urate. Reaction R02103 or R02107.
(2) Urate <=> 5-Hydroxyisourate. Urate + NADH + H+ + Oxygen <=> 5-Hydroxyisourate + NAD+ + H2O (R09514, EC 1.14.13.113). Catalysed by FAD-dependent urate hydroxylase: hpxO (IT895_16625).
(3) 5-Hydroxyisourate <=> 5-Hydroxy-2-oxo-4-ureido-2,5-dihydro-1H-imidazole-5-carboxylate. 5-Hydroxyisourate + H2O <=> 5-Hydroxy-2-oxo-4-ureido-2,5-dihydro-1H-imidazole-5-carboxylate (R06601, EC 3.5.2.17). Catalysed by 5-hydroxyisourate hydrolase: uraH (IT895_15115).
(4) 5-Hydroxy-2-oxo-4-ureido-2,5-dihydro-1H-imidazole-5-carboxylate <=> (S)-Allantoin. 5-Hydroxy-2-oxo-4-ureido-2,5-dihydro-1H-imidazole-5-carboxylate <=> (S)-Allantoin + CO2 (R06604, EC 4.1.1.97). Catalysed by 2-oxo-4-hydroxy-4-carboxy-5-ureidoimidazoline decarboxylase: uraD (IT895_15120).
(5) (S)-Allantoin <=> Allantoate. (S)-Allantoin + H2O <=> Allantoate (R02425, EC 3.5.2.5). Catalysed by allantoinase: puuE (IT895_15085).
(6) Allantoate <=> Urea. Reaction R02422.

## Molybdenum cofactor biosynthesis, GTP => molybdenum cofactor (module M00880, partly present)
(1) GTP <=> (8S)-3',8-Cyclo-7,8-dihydroguanosine 5'-triphosphate. GTP + S-Adenosyl-L-methionine + Reduced acceptor <=> (8S)-3',8-Cyclo-7,8-dihydroguanosine 5'-triphosphate + 5'-Deoxyadenosine + L-Methionine + Acceptor (R09394, EC 4.1.99.22). Catalysed by GTP 3',8-cyclase: moaA (IT895_16420).
(2) (8S)-3',8-Cyclo-7,8-dihydroguanosine 5'-triphosphate <=> Precursor Z. (8S)-3',8-Cyclo-7,8-dihydroguanosine 5'-triphosphate + H2O <=> Precursor Z + Diphosphate (R11372, EC 4.6.1.17). Catalysed by cyclic pyranopterin monophosphate synthase: moaC (IT895_08370).
(3) Precursor Z <=> Molybdopterin. Precursor Z + 2 Thiocarboxy-[sulfur-carrier protein] <=> Molybdopterin + 2 Sulfur-carrier protein (R09395, EC 2.8.1.12). Catalysed by molybdopterin synthase catalytic subunit: moaE (IT895_08375).
(4) Molybdopterin <=> Adenylated molybdopterin. ATP + Molybdopterin <=> Diphosphate + Adenylated molybdopterin (R09726, EC 2.7.7.75). Catalysed by molybdopterin adenylyltransferase: moaB (IT895_16355).
(5) Adenylated molybdopterin <=> Molybdoenzyme molybdenum cofactor. Reaction R09735.

## Ornithine-ammonia cycle (module M00978, partly present)
(1) Ammonia <=> L-Glutamine. ATP + L-Glutamate + Ammonia <=> ADP + Orthophosphate + L-Glutamine (R00253, EC 6.3.1.2). Catalysed by glutamine synthetase: glnA (IT895_01010).
(2) L-Glutamine <=> Carbamoyl phosphate. 2 ATP + L-Glutamine + HCO3- + H2O <=> 2 ADP + Orthophosphate + L-Glutamate + Carbamoyl phosphate (R00575, EC 6.3.5.5). Catalysed by carbamoyl-phosphate synthase large subunit: carB (IT895_01480); carbamoyl-phosphate synthase small subunit: carA (IT895_01475).
(3) Carbamoyl phosphate <=> L-Citrulline. Carbamoyl phosphate + L-Ornithine <=> Orthophosphate + L-Citrulline (R01398, EC 2.1.3.3). Catalysed by ornithine carbamoyltransferase: argF (IT895_06755).
(4) L-Citrulline <=> N-(L-Arginino)succinate. Reaction R01954.
(5) N-(L-Arginino)succinate <=> L-Arginine. N-(L-Arginino)succinate <=> Fumarate + L-Arginine (R01086, EC 4.3.2.1). Catalysed by argininosuccinate lyase: argH (IT895_18230).
(6) L-Arginine <=> CO2 + Ammonia. Reaction R13308.

## Guanine ribonucleotide biosynthesis, IMP => GDP,GTP (module M00050, partly present)
(1) IMP <=> Xanthosine 5'-phosphate. IMP + NAD+ + H2O <=> Xanthosine 5'-phosphate + NADH + H+ (R01130, EC 1.1.1.205). Catalysed by IMP dehydrogenase: guaB (IT895_03635).
(2) Xanthosine 5'-phosphate <=> GMP. Reaction R01230 or R01231.
(3) GMP <=> GDP. ATP + GMP <=> ADP + GDP (R00332, EC 2.7.4.8). Catalysed by guanylate kinase: gmk (IT895_18660).
(4) GDP <=> GTP. ATP + GDP <=> ADP + GTP (R00330, EC 2.7.4.6). Catalysed by nucleoside-diphosphate kinase: ndk.

## Pyrimidine ribonucleotide biosynthesis, UMP => UDP/UTP,CDP/CTP (module M00052, partly present)
(1) UMP <=> UDP. ATP + UMP <=> ADP + UDP (R00158, EC 2.7.4.22). Catalysed by uridylate kinase: pyrH (IT895_02515).
(2) UDP <=> UTP. ATP + UDP <=> ADP + UTP (R00156, EC 2.7.4.6). Catalysed by nucleoside-diphosphate kinase: ndk.
(3) UTP <=> CTP. Reaction R00571 or R00573.
(4) CTP <=> CDP. ATP + CDP <=> ADP + CTP (R00570, EC 2.7.4.6). Catalysed by nucleoside-diphosphate kinase: ndk.

## Polyamine biosynthesis, arginine => agmatine => putrescine => spermidine (module M00133, partly present)
(1) L-Arginine <=> Agmatine. L-Arginine <=> Agmatine + CO2 (R00566, EC 4.1.1.19). Catalysed by arginine decarboxylase: speA (IT895_02030).
(2) Agmatine <=> Putrescine. Reaction R01157.
(3) New starting compound: S-Adenosyl-L-methionine <=> S-Adenosylmethioninamine. S-Adenosyl-L-methionine + H+ <=> S-Adenosylmethioninamine + CO2 (R00178, EC 4.1.1.50). Catalysed by S-adenosylmethionine decarboxylase: speD (IT895_14540).
(4) S-Adenosylmethioninamine + Putrescine <=> Spermidine. S-Adenosylmethioninamine + Putrescine <=> 5'-Methylthioadenosine + Spermidine (R01920, EC 2.5.1.16). Catalysed by spermidine synthase: speE (IT895_17830).

## NAD biosynthesis, aspartate => quinolinate => NAD (module M00115, partly present)
(1) L-Aspartate <=> Iminoaspartate. L-Aspartate + Oxygen <=> Iminoaspartate + Hydrogen peroxide (R00481, EC 1.4.3.16). Catalysed by L-aspartate oxidase: nadB (IT895_06715).
(2) Iminoaspartate <=> Quinolinate. Quinolinate + 2 H2O + Orthophosphate <=> Iminoaspartate + Glycerone phosphate (R04292, EC 2.5.1.72). Catalysed by quinolinate synthase: nadA (IT895_15340).
(3) Quinolinate <=> Nicotinate D-ribonucleotide. Reaction R03348.
(4) Nicotinate D-ribonucleotide <=> Deamino-NAD+. ATP + Nicotinate D-ribonucleotide <=> Diphosphate + Deamino-NAD+ (R03005, EC 2.7.7.18). Catalysed by nicotinate-nucleotide adenylyltransferase: nadD (IT895_07900).
(5) Deamino-NAD+ <=> NAD+. Reaction R00189 or R00257.

## Isoleucine biosynthesis, pyruvate => 2-oxobutanoate (module M00535, partly present)
(1) Pyruvate <=> (R)-2-Methylmalate. Reaction R07399.
(2) (R)-2-Methylmalate <=> 2-Methylmaleate. (R)-2-Methylmalate <=> 2-Methylmaleate + H2O (R03896, EC 4.2.1.35). Catalysed by 3-isopropylmalate/(R)-2-methylmalate dehydratase large subunit: leuC; 3-isopropylmalate/(R)-2-methylmalate dehydratase small subunit: leuD.
(3) 2-Methylmaleate <=> D-erythro-3-Methylmalate. 2-Methylmaleate + H2O <=> D-erythro-3-Methylmalate (R03898, EC 4.2.1.35). Catalysed by 3-isopropylmalate/(R)-2-methylmalate dehydratase large subunit: leuC; 3-isopropylmalate/(R)-2-methylmalate dehydratase small subunit: leuD.
(4) D-erythro-3-Methylmalate <=> 2-Oxobutanoate. 2-Oxobutanoate + CO2 + NADH + H+ <=> D-erythro-3-Methylmalate + NAD+ (R00994, EC 1.1.1.85). Catalysed by 3-isopropylmalate dehydrogenase: leuB.

## Guanine ribonucleotide degradation, GMP => Urate (module M00959, partly present)
(1) GMP <=> Guanosine. GMP + H2O <=> Guanosine + Orthophosphate (R01227, EC 3.1.3.5, 3.1.3.-). Catalysed by 5'/3'-nucleotidase: surE (IT895_14575); GMP/IMP 5'-nucleotidase: yrfG (IT895_11900).
(2) Guanosine <=> Guanine. Guanosine + Orthophosphate <=> Guanine + alpha-D-Ribose 1-phosphate (R02147, EC 2.4.2.1). Catalysed by purine-nucleoside phosphorylase: deoD (IT895_13655).
(3) Guanine <=> Xanthine. Guanine + H2O <=> Xanthine + Ammonia (R01676, EC 3.5.4.3). Catalysed by guanine deaminase: guaD (IT895_08580).
(4) Xanthine <=> Urate. Reaction R02103 or R02107.

## Thiamine biosynthesis, archaea, AIR (+ NAD+) => TMP/TPP (module M00896, partly present)
(1) Glycine + NAD+ <=> ADP-5-ethyl-4-methylthiazole-2-carboxylate. Reaction R12026.
(2) ADP-5-ethyl-4-methylthiazole-2-carboxylate <=> 2-(2-Carboxy-4-methylthiazol-5-yl)ethyl phosphate. Reaction R10711.
(3) New starting compound: Aminoimidazole ribotide <=> 4-Amino-2-methyl-5-(phosphooxymethyl)pyrimidine. Aminoimidazole ribotide + S-Adenosyl-L-methionine <=> 4-Amino-2-methyl-5-(phosphooxymethyl)pyrimidine + 5'-Deoxyadenosine + L-Methionine + Formate + CO (R03472, EC 4.1.99.17). Catalysed by phosphomethylpyrimidine synthase: thiC (IT895_13550).
(4) 4-Amino-2-methyl-5-(phosphooxymethyl)pyrimidine <=> 4-Amino-5-hydroxymethyl-2-methylpyrimidine diphosphate. Reaction R04509.
(5) 4-Amino-5-hydroxymethyl-2-methylpyrimidine diphosphate + 2-(2-Carboxy-4-methylthiazol-5-yl)ethyl phosphate <=> Thiamin monophosphate. 4-Amino-5-hydroxymethyl-2-methylpyrimidine diphosphate + 2-(2-Carboxy-4-methylthiazol-5-yl)ethyl phosphate <=> Thiamin monophosphate + Diphosphate + CO2 (R10712, EC 2.5.1.3). Catalysed by thiamine-phosphate pyrophosphorylase: thiE.
(6) Thiamin monophosphate <=> Thiamin diphosphate. ATP + Thiamin monophosphate <=> ADP + Thiamin diphosphate (R00617, EC 2.7.4.16). Catalysed by thiamine-monophosphate kinase: thiL (IT895_12750).

## Serine biosynthesis, glycerate-3P => serine (module M00020, partly present)
(1) 3-Phospho-D-glycerate <=> 3-Phosphonooxypyruvate. Reaction R01513.
(2) 3-Phosphonooxypyruvate <=> O-Phospho-L-serine. O-Phospho-L-serine + 2-Oxoglutarate <=> 3-Phosphonooxypyruvate + L-Glutamate (R04173, EC 2.6.1.52). Catalysed by phosphoserine aminotransferase: serC.
(3) O-Phospho-L-serine <=> L-Serine. O-Phospho-L-serine + H2O <=> L-Serine + Orthophosphate (R00582, EC 3.1.3.3). Catalysed by phosphoserine phosphatase: serB (IT895_11395).

## Further reactions
* Acetyl-CoA <=> Malonyl-CoA. ATP + Acetyl-CoA + HCO3- <=> ADP + Orthophosphate + Malonyl-CoA (R00742, EC 6.4.1.2). Catalysed by acetyl-CoA carboxylase, biotin carboxylase subunit: accC (IT895_09800).
* 3-Hydroxypropionyl-CoA <=> Propenoyl-CoA. 3-Hydroxypropionyl-CoA <=> Propenoyl-CoA + H2O (R03045, EC 4.2.1.17). Catalysed by 3-hydroxyacyl-CoA dehydrogenase / enoyl-CoA hydratase / 3-hydroxybutyryl-CoA epimerase / enoyl-CoA isomerase: fadB.
* Malonyl-CoA + Acyl-carrier protein <=> Malonyl-[acyl-carrier protein]. Malonyl-CoA + Acyl-carrier protein <=> CoA + Malonyl-[acyl-carrier protein] (R01626, EC 2.3.1.39). Catalysed by [acyl-carrier-protein] S-malonyltransferase: fabD (IT895_10735).
* 4-Hydroxy-2-oxopentanoate <=> Pyruvate + Acetaldehyde. Acetaldehyde + Pyruvate <=> 4-Hydroxy-2-oxopentanoate (R00750, EC 4.1.3.39). Catalysed by 4-hydroxy 2-oxovalerate aldolase: IT895_03720.
* 3-Oxo-OPC8-CoA <=> OPC6-CoA. OPC6-CoA + Acetyl-CoA <=> CoA + 3-Oxo-OPC8-CoA (R07891, EC 2.3.1.16). Catalysed by acetyl-CoA acyltransferase: fadA.
* 3-Oxo-OPC6-CoA <=> OPC4-CoA. OPC4-CoA + Acetyl-CoA <=> CoA + 3-Oxo-OPC6-CoA (R07895, EC 2.3.1.16). Catalysed by acetyl-CoA acyltransferase: fadA.
* 3-Oxo-OPC4-CoA <=> (+)-7-Isojasmonic acid CoA. (+)-7-Isojasmonic acid CoA + Acetyl-CoA <=> CoA + 3-Oxo-OPC4-CoA (R07899, EC 2.3.1.16). Catalysed by acetyl-CoA acyltransferase: fadA.
* Phosphoenolpyruvate <=> Oxaloacetate. Orthophosphate + Oxaloacetate <=> H2O + Phosphoenolpyruvate + CO2 (R00345, EC 4.1.1.31). Catalysed by phosphoenolpyruvate carboxylase: ppc (IT895_10500).
* 2-Oxoglutarate <=> L-Glutamate. L-Glutamate + NADP+ + H2O <=> 2-Oxoglutarate + Ammonia + NADPH + H+ (R00248, EC 1.4.1.13). Catalysed by glutamate synthase (NADPH) large chain: gltB (IT895_03390).
* D-Glyceraldehyde 3-phosphate + Glycerone phosphate <=> D-Fructose 1,6-bisphosphate. D-Fructose 1,6-bisphosphate <=> Glycerone phosphate + D-Glyceraldehyde 3-phosphate (R01068, EC 4.1.2.13). Catalysed by fructose-bisphosphate aldolase, class I: IT895_16610.
* D-Erythrose 4-phosphate + Glycerone phosphate <=> Sedoheptulose 1,7-bisphosphate. Sedoheptulose 1,7-bisphosphate <=> Glycerone phosphate + D-Erythrose 4-phosphate (R01829, EC 4.1.2.13). Catalysed by fructose-bisphosphate aldolase, class I: IT895_16610.
* 5'-Methylthioadenosine <=> 5-Methylthio-D-ribose. 5'-Methylthioadenosine + H2O <=> Adenine + 5-Methylthio-D-ribose (R01401, EC 3.2.2.9). Catalysed by adenosylhomocysteine nucleosidase: mtnN (IT895_09385).
* Cobalt-sirohydrochlorin <=> Cobalt-factor III. Cobalt-sirohydrochlorin + S-Adenosyl-L-methionine <=> Cobalt-factor III + S-Adenosyl-L-homocysteine (R05808, EC 2.1.1.151). Catalysed by precorrin-2/cobalt-factor-2 C20-methyltransferase: cobI (IT895_07570).
* Cobalt-factor III <=> Cobalt-precorrin 4. S-Adenosyl-L-methionine + Cobalt-factor III + Reduced acceptor <=> S-Adenosyl-L-homocysteine + Cobalt-precorrin 4 + Acceptor (R11580, EC 2.1.1.272). Catalysed by precorrin-3B C17-methyltransferase / cobalt-factor III methyltransferase: cobJ (IT895_07575).
* Cobalt-precorrin 4 <=> Cobalt-precorrin 5A. Cobalt-precorrin 4 + S-Adenosyl-L-methionine <=> Cobalt-precorrin 5A + S-Adenosyl-L-homocysteine (R05810, EC 2.1.1.271). Catalysed by precorrin-4/cobalt-precorrin-4 C11-methyltransferase: cobM (IT895_07595).
* Cobalt-dihydro-precorrin 6 <=> Cobalt-precorrin 7. Cobalt-dihydro-precorrin 6 + S-Adenosyl-L-methionine <=> Cobalt-precorrin 7 + S-Adenosyl-L-homocysteine + CO2 (R07774, EC 2.1.1.196). Catalysed by precorrin-6B C5,15-methyltransferase / cobalt-precorrin-6B C5,C15-methyltransferase: cbiE (IT895_07585).
* Cobalt-precorrin 7 <=> Cobalt-precorrin 8. Cobalt-precorrin 7 + S-Adenosyl-L-methionine <=> Cobalt-precorrin 8 + S-Adenosyl-L-homocysteine (R07775, EC 2.1.1.289). Catalysed by precorrin-6B C5,15-methyltransferase / cobalt-precorrin-6B C5,C15-methyltransferase: cbiE.
* 2-Phospho-D-glycerate <=> Phosphoenolpyruvate. 2-Phospho-D-glycerate <=> Phosphoenolpyruvate + H2O (R00658, EC 4.2.1.11). Catalysed by enolase 1/2/3: eno (IT895_03415).
* Phosphoenolpyruvate <=> Pyruvate. ATP + Pyruvate <=> ADP + Phosphoenolpyruvate (R00200, EC 2.7.1.40). Catalysed by pyruvate kinase: pyk (IT895_07320), pyk (IT895_15045).
* 5-Aminopentanoate <=> 5-Oxopentanoate. 5-Aminopentanoate + 2-Oxoglutarate <=> 5-Oxopentanoate + L-Glutamate (R02274, EC 2.6.1.48). Catalysed by 4-aminobutyrate aminotransferase / (S)-3-amino-2-methylpropionate transaminase / 5-aminovalerate transaminase: gabT (IT895_03295).
* (S)-2-Hydroxyglutarate <=> 2-Oxoglutarate. (S)-2-Hydroxyglutarate + Quinone <=> 2-Oxoglutarate + Hydroquinone (R12217, EC 1.1.5.13). Catalysed by (S)-2-hydroxyglutarate dehydrogenase: lhgO (IT895_03325).
* Glutaryl-CoA <=> Crotonoyl-CoA. Glutaryl-CoA + Electron-transferring flavoprotein <=> Crotonoyl-CoA + Reduced electron-transferring flavoprotein + CO2 (R02488, EC 1.3.8.6). Catalysed by glutaryl-CoA dehydrogenase: IT895_03315.
* Precorrin 2 <=> Precorrin 3A. S-Adenosyl-L-methionine + Precorrin 2 <=> S-Adenosyl-L-homocysteine + Precorrin 3A + H+ (R03948, EC 2.1.1.130). Catalysed by precorrin-2/cobalt-factor-2 C20-methyltransferase: cobI.
* Precorrin 3B <=> Precorrin 4. S-Adenosyl-L-methionine + Precorrin 3B <=> S-Adenosyl-L-homocysteine + Precorrin 4 (R05180, EC 2.1.1.131). Catalysed by precorrin-3B C17-methyltransferase / cobalt-factor III methyltransferase: cobJ.
* Precorrin 4 <=> Precorrin 5. S-Adenosyl-L-methionine + Precorrin 4 <=> S-Adenosyl-L-homocysteine + Precorrin 5 (R05181, EC 2.1.1.133). Catalysed by precorrin-4/cobalt-precorrin-4 C11-methyltransferase: cobM.
* Precorrin 5 <=> Precorrin 6X. Precorrin 6X + Acetate + S-Adenosyl-L-homocysteine <=> Precorrin 5 + S-Adenosyl-L-methionine + H2O (R05219, EC 2.1.1.152). Catalysed by precorrin-6A synthase: IT895_07600.
* Precorrin 6Y <=> Precorrin 8X. 2 S-Adenosyl-L-methionine + Precorrin 6Y <=> 2 S-Adenosyl-L-homocysteine + Precorrin 8X + CO2 (R05149, EC 2.1.1.132). Catalysed by precorrin-6B C5,15-methyltransferase / cobalt-precorrin-6B C5,C15-methyltransferase: cbiE.
* Hydrogenobyrinate a,c diamide <=> Cob(II)yrinate a,c diamide. Hydrogenobyrinate a,c diamide + Cobalt ion + ATP + H2O <=> Cob(II)yrinate a,c diamide + Orthophosphate + ADP + H+ (R05227, EC 6.6.1.2). Catalysed by cobaltochelatase CobN: cobN (IT895_07555).
* Glycolate + Oxygen <=> Glyoxylate + Hydrogen peroxide (R00475, EC 1.1.3.15). Catalysed by glycolate dehydrogenase FAD-linked subunit: glcD (IT895_15140); glycolate dehydrogenase FAD-binding subunit: glcE (IT895_15145); glycolate dehydrogenase iron-sulfur subunit: glcF (IT895_15150).
* GTP <=> 2,5-Diamino-6-(5-phospho-D-ribosylamino)pyrimidin-4(3H)-one. GTP + 4 H2O <=> Formate + 2,5-Diamino-6-(5-phospho-D-ribosylamino)pyrimidin-4(3H)-one + 2 Orthophosphate (R00425, EC 3.5.4.25). Catalysed by GTP cyclohydrolase II: ribA (IT895_13380), ribA (IT895_17820); 3,4-dihydroxy 2-butanone 4-phosphate synthase / GTP cyclohydrolase II: ribB (IT895_12765).
